One subsystem of Path2Models BMID000000140246, a genome-scale metabolic model of Rhodopseudomonas palustris (strain BisA53): 3 reactions and 5 genes.
The model assigns no subsystems; reactions are grouped by the KEGG pathway of their KEGG reaction, so a group may be only a fragment of its pathway. Arrows are two-way because the pipeline did not curate directions.

reaction | equation | compartment | EC | gene rule | PMID
L-Phenylalanine:2-oxoglutarate aminotransferase | 2-oxoglutarate + L-phenylalanine <-> keto-phenylpyruvate + L-glutamate | intracellular | 2.6.1.1, 2.6.1.24, 2.6.1.42, 2.6.1.5, 2.6.1.57, 2.6.1.58, 2.6.1.60, 2.6.1.7, 2.6.1.9 | RPE_4342 or RPE_4176 or MetaCyc_GHR9_4216_MONOMER | -
L-phenylalanine:pyruvate aminotransferase | pyruvate + L-phenylalanine <-> keto-phenylpyruvate + L-alanine zwitterion | intracellular | 2.6.1.58 | RPE_4176 or RPE_4342 | -
putrescine:putrescine 4-aminobutyltransferase (ammonia-forming) | NH4(+) + sym-homospermidinium(3+) <-> 2 putrescine | intracellular | 2.5.1.44 | RPE_4799 or MetaCyc_GHR9_4849_MONOMER | -

Genes: RPE_4342, RPE_4176, MetaCyc_GHR9_4216_MONOMER, RPE_4799, MetaCyc_GHR9_4849_MONOMER

Subsystem: Tropane, piperidine and pyridine alkaloid biosynthesis